# Fluorobenzoate degradation - Commensalibacter melissae AMU001
KEGG pathway coq00364
Organism: Commensalibacter melissae AMU001 (Prokaryotes > Bacteria > Alphaproteobacteria > Commensalibacter)
Projected from a reference pathway through KEGG orthologs, so not all of it need apply to this organism.
Class: Metabolism > Xenobiotics biodegradation and metabolism

Reactions:
* 5-Fluoromuconolactone => 2-Maleylacetate. 5-Fluoromuconolactone + H2O <=> 2-Maleylacetate + Hydrofluoric acid (R08120, EC 3.1.1.45). Catalysed by carboxymethylenebutenolidase: D9V35_08515.
* 4-Fluoromuconolactone => 2-Maleylacetate. 4-Fluoromuconolactone + H2O <=> 2-Maleylacetate + Hydrofluoric acid (R08121, EC 3.1.1.45). Catalysed by carboxymethylenebutenolidase: D9V35_08515.
